Selenocompound metabolism in Mycobacterium leprae (strain Br4923)
Subsystem of Path2Models BMID000000141453, a genome-scale metabolic model of Mycobacterium leprae (strain Br4923). It holds 9 reactions and 9 genes.
The model assigns no subsystems; reactions are grouped by the KEGG pathway of their KEGG reaction, so a group may be only a fragment of its pathway. Arrows are two-way because the pipeline did not curate directions.

reaction | equation | compartment | EC | gene rule | PMID
Hydrogen selenide:NADP+ oxidoreductase | 2 H(+) + 3 H2O + 3 NADP(+) + hydrogen selenide <-> 5 H(+) + selenous acid + 3 NADPH | intracellular | 1.8.1.2, 1.8.1.9 | MLBr_02703 | -
Selenomethionine:tRNAMet ligase (AMP-forming) | diphosphate(3-) + AMP + Sem-tRNA(Met) <-> L-selenomethionine + ATP + tRNA(Met) | intracellular | 6.1.1.10 | MLBr_00238 | -
5-methyltetrahydropteroyltri-L-glutamate:L-selenohomocysteine Se-methyltransferase | 5 H(+) + L-selenomethionine + tetrahydropteroyltri-L-glutamate(4-) <-> 5 H(+) + selenohomocysteine + 5-methyltetrahydropteroyltri-L-glutamate(4-) | intracellular | 2.1.1.13, 2.1.1.14 | MLBr_00961 or MLBr_01307 or MetaCyc_GJP6_978_MONOMER | -
Selenocystathionine L-homocysteine-lyase (deaminating) | 2 H(+) + NH4(+) + pyruvate + selenohomocysteine <-> 2 H(+) + L-selenocystathionine + H2O | intracellular | 4.4.1.8 | MLBr_01794 | -
O-phosphorylhomoserine:selenocysteine Se-(3-amino-3-carboxypropyl)transferase | H(+) + O-phosphonato-L-homoserine(2-) + L-selenocysteine zwitterion <-> H(+) + L-selenocystathionine + phosphate | intracellular | 2.5.1.-, 2.5.1.48 | MLBr_02394 | -
O4-succinyl-L-homoserine:L-selenocysteine Se-(3-amino-3-carboxypropyl)transferase | H(+) + L-selenocystathionine + succinate(2-) <-> L-selenocysteine zwitterion + O-succinyl-L-homoserinate(1-) | intracellular | 2.5.1.48 | MLBr_02394 | -
L-selenocysteine selenide-lyase (L-alanine-forming) | H(+) + L-alanine zwitterion + an oxidized electron acceptor + hydrogen selenide <-> AH2 + L-selenocysteine zwitterion | intracellular | 4.4.1.16 | MLBr_00596 or MLBr_00842 | -
Se-methyl-L-selenocysteine methaneselenol-lyase (deaminating; pyruvate-forming) | H2O + Se-methyl-L-selenocysteine zwitterion <-> NH4(+) + pyruvate + methylselenol | intracellular | 4.4.1.16 | MLBr_00596 or MLBr_00842 | -
methaneselenol:NADP+ oxidoreductase | 2 H2O + 2 NADP(+) + methylselenol <-> 2 H(+) + Methylselenic acid + 2 NADPH | intracellular | 1.8.1.9 | MLBr_02703 | -